One subsystem of P3_C5 (Mvgnu/glyclact), a genome-scale metabolic model of an organism or community that the file does not name: 7 reactions and 2 genes.
The model file names no subsystems; reactions are grouped by the subsystem or pathway that their identifiers have in BiGG, VMH, KEGG or MetaCyc, so a group may be only a fragment of its pathway.

1. Hydrolysis of galactomannan
   Galactomannan(n=4 repeat units mannose, alpha-1,4 man) + 3 H2O -> D-Galactose + 3 D-Mannose  (cytosol)
   Genes: BDJHCADA_04950 and BDJHCADA_06248

2. Hydrolysis of galactomannan
   Galactomannan(n=6 repeat units mannose, alpha-1,4 man) + 5 H2O -> 2 D-Galactose + 4 D-Mannose  (cytosol)
   Genes: BDJHCADA_04950 and BDJHCADA_06248

3. Hydrolysis of glucomannan
   Glucomannan (n=4 repeat units, glc beta-1,4 man) + 3 H2O -> D-Glucose + 3 D-Mannose  (cytosol)
   Genes: BDJHCADA_04950 and BDJHCADA_06248

4. Hydrolysis of glucomannan
   Glucomannan (n=6 repeat units, glc beta-1,4 man) + 5 H2O -> 2 D-Glucose + 4 D-Mannose  (cytosol)
   Genes: BDJHCADA_04950 and BDJHCADA_06248

5. Mannase
   H2O + Mannotetraose -> D-Mannose + Mannotriose (beta-1,4)  (cytosol)
   Genes: BDJHCADA_06248

6. Mannase
   H2O + Mannotriose (beta-1,4) -> D-Mannose + Mannobiose (beta-1,4)  (cytosol)
   Genes: BDJHCADA_06248

7. Mannase
   H2O + Mannobiose (beta-1,4) -> 2 D-Mannose  (cytosol)
   Genes: BDJHCADA_06248

Subsystem: Mannan Metabolism